Nucleotide salvage pathway in Vibrio mimicus MB-451
Subsystem of AGORA 1.03 Vibrio mimicus MB-451, a genome-scale metabolic model of Vibrio mimicus MB-451. It holds 4 reactions and 4 genes.

1. Adenine Phosphoribosyltransferase, EC 2.4.2.7, 2.4.2.8
   Adenine + 5-Phospho-alpha-D-ribose 1-diphosphate -> AMP + Diphosphate  (cytosol)
   Genes: g.2920.peg.460

2. Guanine Phosphoribosyltransferase, EC 2.4.2.22, 2.4.2.7, 2.4.2.8
   Guanine + 5-Phospho-alpha-D-ribose 1-diphosphate -> GMP + Diphosphate  (cytosol)
   Genes: g.2920.peg.1939 or g.2920.peg.3104

3. Hypoxanthine Phosphoribosyltransferase (Hypoxanthine), EC 2.4.2.8
   Hypoxanthine + 5-Phospho-alpha-D-ribose 1-diphosphate -> IMP + Diphosphate  (cytosol)
   Genes: g.2920.peg.1939

4. uracil phosphoribosyltransferase, EC 2.4.2.9
   5-Phospho-alpha-D-ribose 1-diphosphate + uracil -> Diphosphate + UMP  (cytosol)
   Genes: g.2920.peg.3095 and unknown gene